D-Alanine metabolism in Francisella tularensis subsp. holarctica (strain OSU18)
Subsystem of Path2Models BMID000000141504, a genome-scale metabolic model of Francisella tularensis subsp. holarctica (strain OSU18). It holds 2 reactions and 3 genes.
The model assigns no subsystems; reactions are grouped by the KEGG pathway of their KEGG reaction, so a group may be only a fragment of its pathway. Arrows are two-way because the pipeline did not curate directions.

1. D-alanine:D-alanine ligase (ADP-forming), EC 6.3.2.4
   H(+) + D-alanyl-D-alanine + ADP + phosphate ⇌ 2 D-alanine zwitterion + ATP  (intracellular)
   Genes: FTH_1509 or FTH_1833

2. alanine racemase, EC 5.1.1.1
   D-alanine zwitterion ⇌ L-alanine zwitterion  (intracellular)
   Genes: FTH_1303